model_1 (rafaefarrukh/BSc_Thesis): Threonine and Lysine Metabolism
Organism: an organism or community that the file does not name
16 reactions and 22 genes.
The model file names no subsystems; reactions are grouped by the subsystem or pathway that their identifiers have in BiGG, VMH, KEGG or MetaCyc, so a group may be only a fragment of its pathway.

1. Aspartate kinase (ASPK), EC 2.7.2.4
   L-Aspartate + ATP ⇌ 4-Phospho-L-aspartate + ADP  (cytosol)
   Genes: BHNFPM_02084 or BHNFPM_03161 or BHNFPM_04293
   Rhea 23776, 23777; KEGG R00480; MetaNetX MNXR96085

2. Aspartate-semialdehyde dehydrogenase (ASAD), EC 1.2.1.11
   L-Aspartate 4-semialdehyde + NADP+ + Phosphate ⇌ 4-Phospho-L-aspartate + H+ + NADPH  (cytosol)
   Genes: BHNFPM_02083
   Rhea 24284, 24285; KEGG R02291; MetaNetX MNXR96039

3. L-allo-threonine dehydrogenase (ATHRDHr), EC 1.1.1.381
   L-Allo-threonine + NADP+ ⇌ L-2-Amino-3-oxobutanoate + H+ + NADPH  (cytosol)
   Genes: BHNFPM_02388 or BHNFPM_04011
   Rhea 30055, 30056; KEGG R10851; MetaNetX MNXR96121

4. Homoserine dehydrogenase (NADPH) (HSDy), EC 1.1.1.3
   L-Homoserine + NADP+ → L-Aspartate 4-semialdehyde + H+ + NADPH  (cytosol)
   Genes: BHNFPM_00561 or BHNFPM_03559
   Rhea 15761, 15762; KEGG R01775; MetaNetX MNXR100734 Closed in the default model.

5. Dihydrodipicolinate synthase (DHDPS)
   L-Aspartate 4-semialdehyde + Pyruvate → 2,3-Dihydrodipicolinate + 2 H2O + H+  (cytosol)
   Genes: BHNFPM_02085
   Rhea 14845, 14846; MetaNetX MNXR125801

6. Dihydrodipicolinate reductase (NADPH) (DHDPRy), EC 1.3.1.26
   2,3-Dihydrodipicolinate + H+ + NADPH → NADP+ + 2,3,4,5-Tetrahydrodipicolinate  (cytosol)
   Genes: BHNFPM_02692
   MetaNetX MNXR134418

7. Tetrahydrodipicolinate succinylase (THDPS), EC 2.3.1.117
   H2O + Succinyl-CoA + 2,3,4,5-Tetrahydrodipicolinate → CoA + N-Succinyl-2-L-amino-6-oxoheptanedioate  (cytosol)
   Genes: BHNFPM_03739
   Rhea 17325, 17326; KEGG R04365; MetaNetX MNXR104806

8. Succinyldiaminopimelate transaminase (SDPTA), EC 2.6.1.17
   2-Oxoglutarate + N-Succinyl-LL-2,6-diaminoheptanedioate ⇌ L-Glutamate + N-Succinyl-2-L-amino-6-oxoheptanedioate  (cytosol)
   Genes: BHNFPM_03752
   Rhea 11960, 11961; KEGG R04475; MetaNetX MNXR104301

9. Homoserine kinase (HSK), EC 2.7.1.39
   ATP + L-Homoserine → ADP + H+ + O-Phospho-L-homoserine  (cytosol)
   Genes: BHNFPM_00563
   Rhea 13985, 13986; KEGG R01771; MetaNetX MNXR100737

10. Threonine synthase (THRS), EC 4.2.3.1
   H2O + O-Phospho-L-homoserine → Phosphate + L-Threonine  (cytosol)
   Genes: BHNFPM_00562
   Rhea 10840, 10841; KEGG R01466; MetaNetX MNXR104846

11. Threonine aldolase (THRA), EC 4.1.2.48, 4.1.2.5
   L-Threonine → Acetaldehyde + Glycine  (cytosol)
   Genes: BHNFPM_01009
   Rhea 19625, 19626; KEGG R00751; MetaNetX MNXR104833

12. Succinyl-diaminopimelate desuccinylase (SDPDS), EC 3.5.1.18
   H2O + N-Succinyl-LL-2,6-diaminoheptanedioate → LL-2,6-Diaminoheptanedioate + Succinate  (cytosol)
   Genes: BHNFPM_02606 or BHNFPM_03300
   Rhea 22608, 22609; KEGG R02734; MetaNetX MNXR104300

13. Diaminopimelate epimerase (DAPE), EC 5.1.1.7
   LL-2,6-Diaminoheptanedioate ⇌ Meso-2,6-Diaminoheptanedioate  (cytosol)
   Genes: BHNFPM_02559
   Rhea 15393, 15394; KEGG R02735; MetaNetX MNXR97143

14. Diaminopimelate decarboxylase (DAPDC), EC 4.1.1.20
   Meso-2,6-Diaminoheptanedioate + H+ → CO2 + L-Lysine  (cytosol)
   Genes: BHNFPM_00770 or BHNFPM_00772 or BHNFPM_02771
   Rhea 15101, 15102; KEGG R00451; MetaNetX MNXR97141

15. Lysine decarboxylase (LYSDC), EC 4.1.1.18
   H+ + L-Lysine → 1,5-Diaminopentane + CO2  (cytosol)
   Genes: BHNFPM_00047
   Rhea 22352, 22353; KEGG R00462; MetaNetX MNXR101256

16. L-allo-Threonine Aldolase (THRA2)
   L-Allo-threonine → Acetaldehyde + Glycine  (cytosol)
   Genes: BHNFPM_01009